One subsystem of 3B05 (sirno/niche_expansion_data), a genome-scale metabolic model of an organism or community that the file does not name: 12 reactions and 16 genes.
The model file names no subsystems; reactions are grouped by the subsystem or pathway that their identifiers have in BiGG, VMH, KEGG or MetaCyc, so a group may be only a fragment of its pathway.

1. Alkaline phosphatase  Dihydroneopterin, EC 3.1.3.1
   2-Amino-4-hydroxy-6-(erythro-1,2,3-trihydroxypropyl)dihydropteridine triphosphate + 3 H2O -> Dihydroneopterin + 2 H+ + 3 Phosphate  (cytosol)
   Genes: SEED_fig_75687_3_peg_897

2. Dihydrofolate reductase
   7,8-Dihydrofolate + Nicotinamide adenine dinucleotide phosphate <-> Nicotinamide adenine dinucleotide phosphate - reduced + Folate  (cytosol)
   Genes: SEED_fig_75687_3_peg_404

3. Glycolaldehyde dehydrogenase, EC 1.2.1.21
   Glycolaldehyde + H2O + Nicotinamide adenine dinucleotide -> Glycolate + 2 H+ + Nicotinamide adenine dinucleotide - reduced  (cytosol)

4. 2-amino-4-hydroxy-6-hydroxymethyldihydropteridine diphosphokinase
   ATP + 2 Amino 4 hydroxy 6 hydroxymethyl 7 8 dihydropteridine -> AMP + H+ + 2 Amino 4 hydroxy 6 hydroxymethyl 7 8 dihydropteridine diphosphate C7H8N5O8P2  (cytosol)
   Genes: SEED_fig_75687_3_peg_2641 or SEED_fig_75687_3_peg_337

5. Dihydropteroate synthase, EC 2.5.1.15
   4-Aminobenzoate + 2 Amino 4 hydroxy 6 hydroxymethyl 7 8 dihydropteridine diphosphate C7H8N5O8P2 -> Dihydropteroate + Diphosphate  (cytosol)
   Genes: SEED_fig_75687_3_peg_3061

6. Aminomethyltransferase, EC 2.1.2.10
   5-Formyltetrahydrofolate + H+ -> H2O + 5,10-Methenyltetrahydrofolate  (cytosol)
   Genes: SEED_fig_75687_3_peg_603

7. Methenyltetrahydrofolate cyclohydrolase, EC 3.5.4.9
   H2O + 5,10-Methenyltetrahydrofolate <-> 10-Formyltetrahydrofolate + H+  (cytosol)
   Genes: SEED_fig_75687_3_peg_857

8. Formyltetrahydrofolate deformylase, EC 3.5.1.10
   10-Formyltetrahydrofolate + H2O -> Formate + H+ + 5,6,7,8-Tetrahydrofolate  (cytosol)
   Genes: SEED_fig_75687_3_peg_172 or SEED_fig_75687_3_peg_2063

9. Glycine Cleavage System, EC 2.1.2.10
   Glycine + Nicotinamide adenine dinucleotide + 5,6,7,8-Tetrahydrofolate -> CO2 + 5,10-Methylenetetrahydrofolate + Nicotinamide adenine dinucleotide - reduced + Ammonium  (cytosol)
   Genes: SEED_fig_75687_3_peg_1922 or (SEED_fig_75687_3_peg_1916 and SEED_fig_75687_3_peg_610) or (SEED_fig_75687_3_peg_1916 and SEED_fig_75687_3_peg_910) or (SEED_fig_75687_3_peg_1916 and SEED_fig_75687_3_peg_609 and SEED_fig_75687_3_peg_610) or (SEED_fig_75687_3_peg_1916 and SEED_fig_75687_3_peg_609 and SEED_fig_75687_3_peg_610 and SEED_fig_75687_3_peg_910)

10. Methylenetetrahydrofolate dehydrogenase (NADP), EC 1.5.1.5
   5,10-Methylenetetrahydrofolate + Nicotinamide adenine dinucleotide phosphate <-> 5,10-Methenyltetrahydrofolate + Nicotinamide adenine dinucleotide phosphate - reduced  (cytosol)
   Genes: SEED_fig_75687_3_peg_857

11. Tetrahydrofolate aminomethyltransferase, EC 2.1.2.10
   H2O + 5,10-Methenyltetrahydrofolate -> 5-Formyltetrahydrofolate + H+  (cytosol)
   Genes: SEED_fig_75687_3_peg_2925

12. Methylenetetrahydrofolate dehydrogenase  NAD, EC 1.5.1.15
   5,10-Methylenetetrahydrofolate + Nicotinamide adenine dinucleotide -> 5,10-Methenyltetrahydrofolate + Nicotinamide adenine dinucleotide - reduced  (cytosol)
   Genes: SEED_fig_75687_3_peg_2089

Subsystem: Folate Metabolism